Vitamin B6 metabolism in Haemophilus influenzae PittGG
Subsystem of AGORA2 Haemophilus influenzae PittGG, a genome-scale metabolic model of Haemophilus influenzae PittGG, version 2.01. It holds 10 reactions and 7 genes.
Reactions are grouped by the subsystem they have in other AGORA2 strains.

1. Erythrose 4-phosphate dehydrogenase, EC 1.2.1.72
   D-Erythrose 4-phosphate + H2O + NAD+ ⇌ 4-Phospho-D-erythronate + 2 H+ + NADH  (cytoplasm)
   Genes: Haemophilus_influenzae_PittGG__.RAST.CDS.493
   MetaNetX MNXR1822

2. Pyridoxine biosynthesis glutamine amidotransferase, EC 2.4.2.-
   Glyceraldehyde 3-phosphate + L-glutamine + D-ribulose 5-phosphate(2-) → L-glutamate + 3 H2O + H+ + phosphate + Pyridoxal 5-phosphate  (cytoplasm)
   Genes: Haemophilus_influenzae_PittGG__.RAST.CDS.385 or Haemophilus_influenzae_PittGG__.RAST.CDS.384
   MetaNetX MNXR79873

3. O-Phospho-4-hydroxy-L-threonine:2-oxoglutarate aminotransferase, EC 2.6.1.52
   L-glutamate + 2-Oxo-3-hydroxy-4-phosphobutanoate ⇌ 2-Oxoglutarate + O-Phospho-4-hydroxy-L-threonine  (cytoplasm)
   Genes: Haemophilus_influenzae_PittGG__.RAST.CDS.1914
   MetaNetX MNXR32039

4. 4-Hydroxy-L-threonine synthase, EC 4.2.3.1
   H2O + O-Phospho-4-hydroxy-L-threonine → 4-Hydroxy-L-threonine + phosphate  (cytoplasm)
   Genes: Haemophilus_influenzae_PittGG__.RAST.CDS.599
   MetaNetX MNXR239

5. Pyridoxamine Kinase, EC 2.7.1.35
   ATP + Pyridoxamine → ADP + H+ + Pyridoxamine 5-phosphate  (cytoplasm)
   Genes: Haemophilus_influenzae_PittGG__.RAST.CDS.1045
   Rhea 25107; KEGG R02493; MetaNetX MNXR103357

6. Pyridoxamine 5-Phosphate Oxidase, EC 1.4.3.5
   H2O + O2 + Pyridoxamine 5-phosphate → Hydrogen peroxide + Ammonium + Pyridoxal 5-phosphate  (cytoplasm)
   Genes: Haemophilus_influenzae_PittGG__.RAST.CDS.1577
   MetaNetX MNXR84084

7. Pyridoxal Kinase, EC 2.7.1.35
   ATP + Pyridoxal → ADP + H+ + Pyridoxal 5-phosphate  (cytoplasm)
   Genes: Haemophilus_influenzae_PittGG__.RAST.CDS.1045
   Rhea 10227; KEGG R00174; MetaNetX MNXR103361

8. Pyridoxine Kinase, EC 2.7.1.35
   ATP + Pyridoxine → ADP + H+ + Pyridoxine 5-phosphate  (cytoplasm)
   Genes: Haemophilus_influenzae_PittGG__.RAST.CDS.1045
   Rhea 25111; KEGG R01909; MetaNetX MNXR103362

9. Pyridoxine 5-Phosphate Oxidase, EC 1.4.3.5
   O2 + Pyridoxine 5-phosphate → Hydrogen peroxide + Pyridoxal 5-phosphate  (cytoplasm)
   Genes: Haemophilus_influenzae_PittGG__.RAST.CDS.1577
   MetaNetX MNXR4138

10. pyridoxine 5-phosphate oxidase (anaerboic, EC 1.4.3.5
   NAD+ + Pyridoxine 5-phosphate → H+ + NADH + Pyridoxal 5-phosphate  (cytoplasm)

Genes: Haemophilus_influenzae_PittGG__.RAST.CDS.599, Haemophilus_influenzae_PittGG__.RAST.CDS.493, Haemophilus_influenzae_PittGG__.RAST.CDS.1914, Haemophilus_influenzae_PittGG__.RAST.CDS.1577, Haemophilus_influenzae_PittGG__.RAST.CDS.385, Haemophilus_influenzae_PittGG__.RAST.CDS.384, Haemophilus_influenzae_PittGG__.RAST.CDS.1045